Transport, extracellular in Clostridium ljungdahlii DSM 13528
Subsystem of Clostridium ljungdahlii DSM 13528 (matthiaskoenig/cy3sbml), a genome-scale metabolic model of Clostridium ljungdahlii DSM 13528. It holds 18 reactions and 17 genes.
The model file names no subsystems; reactions are grouped by the subsystem or pathway that their identifiers have in BiGG, VMH, KEGG or MetaCyc, so a group may be only a fragment of its pathway.

- H+ [extracellular] + Acetate [extracellular] ⇌ Acetate [cytosol] + H+ [cytosol]. R acetate reversible transport via proton - symport, no gene assigned.
- L-Arginine [extracellular] + H+ [extracellular] ⇌ H+ [cytosol] + L-Arginine [cytosol]. R L arganine reversible transport via proton - symport, encoded by CLJU_RS10530 or (CLJU_RS02325 and CLJU_RS02330) or CLJU_RS13850.
- H+ [extracellular] + Biotin [extracellular] → Biotin [cytosol] + H+ [cytosol]. R Biotin - uptake, encoded by CLJU_RS12040.
- CO2 [extracellular] ⇌ CO2 [cytosol]. R CO2 transporter via - diffusion, no gene assigned.
- Carbon monoxide [cytosol] ⇌ Carbon monoxide [extracellular]. CO transporter via diffusion, no gene assigned.
- D-Lactate [extracellular] + H+ [extracellular] ⇌ H+ [cytosol] + D-Lactate [cytosol]. R D lactate transport via proton - symport, encoded by CLJU_RS10610.
- Ethanol [extracellular] ⇌ Ethanol [cytosol]. R ethanol reversible - transport, no gene assigned.
- Glycerol [cytosol] ⇌ Glycerol [extracellular]. R glycerol transport via - channel, encoded by CLJU_RS07630 or CLJU_RS05835.
- Glycine [extracellular] + H+ [extracellular] → H+ [cytosol] + Glycine [cytosol]. R glycine reversible transport via proton - symport, encoded by CLJU_RS04100 or CLJU_RS08795.
- H2O [extracellular] ⇌ H2O [cytosol]. R H2O transport via - diffusion, no gene assigned.
- L-Lysine [extracellular] + H+ [extracellular] ⇌ H+ [cytosol] + L-Lysine [cytosol]. R L lysine reversible transport via proton - symport, encoded by CLJU_RS10705 or CLJU_RS11985.
- L-Methionine [extracellular] + H+ [extracellular] ⇌ H+ [cytosol] + L-Methionine [cytosol]. R L methionine reversible transport via proton - symport, no gene assigned.
- Ammonium [extracellular] ⇌ Ammonium [cytosol]. R ammonia reversible - transport, encoded by (CLJU_c42660 and CLJU_c42670) or CLJU_RS01975.
- H+ [extracellular] + Phosphate [extracellular] ⇌ Phosphate [cytosol] + H+ [cytosol]. R phosphate reversible transport via - symport, encoded by CLJU_RS06110.
- L-Proline [extracellular] + Sodium [extracellular] → Sodium [cytosol] + L-Proline [cytosol]. Na+/Proline-L symporter, encoded by CLJU_RS10075.
- Pyridoxine [extracellular] ⇌ Pyridoxine [cytosol]. Pyridoxine transport via diffusion, no gene assigned.
- H+ [extracellular] + Pyruvate [extracellular] ⇌ Pyruvate [cytosol] + H+ [cytosol]. R pyruvate transport in via proton - symport, no gene assigned.
- H+ [extracellular] + Thiamin [extracellular] → Thiamin [cytosol] + H+ [cytosol]. R Thiamine transport in via proton - symport, no gene assigned.

Genes: CLJU_RS10530, CLJU_RS02325, CLJU_RS02330, CLJU_RS13850, CLJU_RS12040, CLJU_RS10610, CLJU_RS07630, CLJU_RS05835, CLJU_RS04100, CLJU_RS08795, CLJU_RS10705, CLJU_RS11985, CLJU_c42660, CLJU_c42670, CLJU_RS01975, CLJU_RS06110, CLJU_RS10075